One subsystem of akk_GCF_026072915.1 (Zhangjyfree/fast-mic-manuscript), a genome-scale metabolic model of an organism or community that the file does not name: 3 reactions and 1 gene.

1. N-Acetylneuraminate pyruvate-lyase (N-acetyl-D-mannosamine-forming), EC 4.1.3.3
   Neu5Ac ⇌ Pyruvate + N-Acetyl-D-mannosamine  (cytosol)
   Genes: NZ_AP025943_1_2466
   KEGG R01811; MetaNetX MNXR95296

2. N-Acetylneuraminate pyruvate-lyase (N-acetyl-D-mannosamine-forming), EC 4.1.3.3
   5-acetamido-3,5-dideoxy-D-glycero-alpha-D-galacto-non-2-ulopyranosonate ⇌ Pyruvate + N-Acetyl-D-mannosamine  (cytosol)
   Genes: NZ_AP025943_1_2466

3. N-Acetylneuraminate pyruvate-lyase (N-acetyl-D-mannosamine-forming), EC 4.1.3.3
   5-acetamido-3,5-dideoxy-D-glycero-beta-D-galacto-non-2-ulopyranosonate ⇌ Pyruvate + N-Acetyl-D-mannosamine  (cytosol)
   Genes: NZ_AP025943_1_2466

Subsystem: N-acetylneuraminate and N-acetylmannosamine degradation I